AGORA2 Helicobacter pylori Rif2: NAD metabolism
Organism: Helicobacter pylori Rif2
13 reactions and 11 genes.
Reactions are grouped by the subsystem they have in other AGORA2 strains.

reaction | equation | compartment | EC | gene rule | PMID
L-aspartate oxidase | L-aspartate + Fumarate → H+ + Iminoaspartate + Succinate | cytoplasm | 1.4.3.16 | - | -
quinolinate synthase | Dihydroxyacetone phosphate + Iminoaspartate → 2 H2O + phosphate + quinolinate(2-) | cytoplasm | 4.1.99.- | 1234600.3.1429.peg | -
Nicotinate-Nucleotide Diphosphorylase (Carboxylating) | 2 H+ + 5-Phospho-alpha-D-ribose 1-diphosphate + quinolinate(2-) → CO2 + Nicotinate D-ribonucleotide + Diphosphate | cytoplasm | 2.4.2.19 | 1234600.3.1428.peg | -
Nicotinate-Nucleotide Adenylyltransferase | ATP + H+ + Nicotinate D-ribonucleotide → Deamino-NAD+ + Diphosphate | cytoplasm | 2.7.7.1, 2.7.7.18 | 1234600.3.1407_4.peg | -
NAD synthase (nh3) | ATP + Deamino-NAD+ + Ammonium → AMP + H+ + NAD+ + Diphosphate | cytoplasm | 6.3.1.5, 6.3.5.1 | 1234600.3.342.peg | -
Nicotinate-nucleotide dimethylbenzimidazole phosphoribosyltransferase | 5,6-Dimethylbenzimidazole + Nicotinate D-ribonucleotide → N1-(5-Phospho-alpha-D-ribosyl)-5,6-dimethylbenzimidazole + H+ + Nicotinate | cytoplasm | 2.4.2.21 | - | -
NAPRTase | H+ + Nicotinate + 5-Phospho-alpha-D-ribose 1-diphosphate → Nicotinate D-ribonucleotide + Diphosphate | cytoplasm | 2.4.2.11 | WP_000559456.1 | -
nucleotide phosphatase | H+ + Nicotinate + alpha-D-Ribose 1-phosphate ⇌ Nicotinate D-ribonucleoside + phosphate | cytoplasm | 2.4.2.1 | C730_RS06045 or WP_000187711.1 or WP_000725380.1 | -
NAD Kinase | ATP + NAD+ → ADP + H+ + NADP+ | cytoplasm | 2.7.1.23 | C730_RS07175 | -
NAD kinase (dTTP) | dTTP + NAD+ → dTDP + H+ + NADP+ | cytoplasm | 2.7.1.23 | C730_RS07175 | -
nicotinamide-nucleotide adenylyltransferase | ATP + H+ + NMN → NAD+ + Diphosphate | cytoplasm | 2.7.7.1, 2.7.7.18 | C730_RS06885 | -
NMN phosphatase | ADP + H+ + NMN → ATP + N-Ribosylnicotinamide | cytoplasm | 3.1.3.2 | C730_RS05580 | -
Purine-Nucleoside Phosphorylase | phosphate + N-Ribosylnicotinamide ⇌ H+ + Nicotinamide + alpha-D-Ribose 1-phosphate | cytoplasm | 2.4.2.-, 2.4.2.1 | C730_RS06045 or WP_000725380.1 or WP_000187711.1 | -